Lysine metabolism in Helicobacter pylori NQ4060
Subsystem of AGORA2 Helicobacter pylori NQ4060, a genome-scale metabolic model of Helicobacter pylori NQ4060, version 2.01. It holds 12 reactions and 16 genes.
Reactions are grouped by the subsystem they have in other AGORA2 strains.

1. Lysine biosynthesis AAA pathway 2/AcetylCoA to Lysine (ACCOALYS2)
   N2-Acetyl-L-aminoadipyl-delta-phosphate + NADPH → N2-Acetyl-L-aminoadipate semialdehyde + NADP+ + phosphate  (cytoplasm)
   Genes: HPNQ4060_RS03930 or WP_000860948.1
   MetaNetX MNXR22677

2. N2-(D-1-carboxylethyl)-L-lysine:NADP+ oxidoreductase (L-lysine-forming) (CELYSOR)
   H2O + Lysopine + NADP+ ⇌ H+ + L-lysine + NADPH + Pyruvate  (cytoplasm)
   Genes: HPNQ4060_RS04015 or WP_000404569.1

3. lysine decarboxylase (LYSDC), EC 4.1.1.18
   H+ + L-lysine → 1,5-Diaminopentane + CO2  (cytoplasm)
   Genes: WP_001158593.1 or HPNQ4060_RS00050
   MetaNetX MNXR3346

4. 4-hydroxy-tetrahydrodipicolinate synthase (4HTHDS)
   L-Aspartate 4-semialdehyde + Pyruvate ⇌ 4-hydroxy-tetrahydrodipicolinate + H2O + H+  (cytoplasm)
   Genes: 981218.3.677.peg

5. 4-hydroxy-tetrahydrodipicolinate reductase (4HTHDR)
   4-hydroxy-tetrahydrodipicolinate + H+ + NADH ⇌ H2O + NAD+ + 2,3,4,5-Tetrahydrodipicolinate  (cytoplasm)
   Genes: 981218.3.1533.peg

6. tetrahydrodipicolinate succinylase (THDPS), EC 2.3.1.117
   H2O + Succinyl-CoA + 2,3,4,5-Tetrahydrodipicolinate → CoA + N-Succinyl-2-L-amino-6-oxoheptanedioate  (cytoplasm)
   Genes: 981218.3.1478.peg
   MetaNetX MNXR5036

7. succinyldiaminopimelate transaminase (SDPTA), EC 2.6.1.17
   2-Oxoglutarate + N-Succinyl-LL-2,6-diaminoheptanedioate ⇌ L-glutamate + N-Succinyl-2-L-amino-6-oxoheptanedioate  (cytoplasm)
   Genes: 981218.3.1480_9.peg
   MetaNetX MNXR32377

8. N6-(L-1,3-Dicarboxypropyl)-L-lysine:NAD+ oxidoreductase (SACCRPOR)
   H2O + NAD+ + L-saccharopinate(1-) ⇌ L-allysine + L-glutamate + H+ + NADH  (cytoplasm)
   Genes: WP_000557681.1
   MetaNetX MNXR70279

9. N-acetyl-L,L-diaminopimelate deacetylase (DAPDA), EC 3.5.1.47
   H2O + N6-Acetyl-LL-2,6-diaminoheptanedioate ⇌ LL-2,6-Diaminoheptanedioate + Acetate  (cytoplasm)
   Genes: 981218.3.1188_17.peg
   MetaNetX MNXR6536

10. diaminopimelate epimerase (DAPE), EC 5.1.1.7
   LL-2,6-Diaminoheptanedioate ⇌ meso-2,6-Diaminoheptanedioate  (cytoplasm)
   Genes: WP_000232368.1 or HPNQ4060_RS05990
   MetaNetX MNXR1432

11. diaminopimelate decarboxylase (DAPDC), EC 4.1.1.20
   meso-2,6-Diaminoheptanedioate + H+ → CO2 + L-lysine  (cytoplasm)
   Genes: 981218.3.673_21.peg
   MetaNetX MNXR1430

12. succinyl-diaminopimelate desuccinylase (SDPDS), EC 3.5.1.18
   H2O + N-Succinyl-LL-2,6-diaminoheptanedioate → LL-2,6-Diaminoheptanedioate + Succinate  (cytoplasm)
   Genes: 981218.3.399.peg
   MetaNetX MNXR4792